Path2Models BMID000000141844: Nicotinate and nicotinamide metabolism
Organism: Thermovibrio ammonificans (strain DSM 15698 / JCM 12110 / HB-1)
21 reactions and 18 genes.
The model assigns no subsystems; reactions are grouped by the KEGG pathway of their KEGG reaction, so a group may be only a fragment of its pathway. Arrows are two-way because the pipeline did not curate directions.

1. L-aspartate:oxygen oxidoreductase (MNXR55085_i), EC 1.4.3.16
   H(+) + hydrogen peroxide + Iminoaspartate <-> dioxygen + L-aspartate(1-)  (intracellular)
   Genes: Theam_0714 or MetaCyc_GI3X_733_MONOMER
   KEGG R00481

2. L-aspartate:NADP+ oxidoreductase (deaminating) (MNXR60407_i), EC 1.4.1.21
   H(+) + H(+) + Iminoaspartate + NADPH <-> L-aspartate(1-) + NADP(+)  (intracellular)
   Genes: Theam_0714
   KEGG R07407

3. L-aspartate:NAD+ oxidoreductase (deaminating) (MNXR55081_i), EC 1.4.1.21
   H(+) + H(+) + NADH(2-) + Iminoaspartate <-> L-aspartate(1-) + NAD(+)  (intracellular)
   Genes: Theam_0714
   KEGG R07410

4. deamido-NAD+:ammonia ligase (AMP-forming) (MNXR3769_i), EC 6.3.1.5, 6.3.5.1
   H(+) + diphosphate(3-) + AMP + NAD(+) <-> NH4(+) + ATP + deamido-NAD(2-)  (intracellular)
   Genes: Theam_0757 or MetaCyc_GI3X_780_MONOMER
   KEGG R00189

5. ATP:nicotinamide-nucleotide adenylyltransferase (MNXR3836_i), EC 2.7.7.1, 2.7.7.18
   H(+) + nicotinate beta-D-ribonucleotide + ATP <-> diphosphate(3-) + deamido-NAD(2-)  (intracellular)
   Genes: Theam_0205 or MetaCyc_GI3X_211_MONOMER
   KEGG R03005

6. Deamido-NAD+:L-glutamine amido-ligase (AMP-forming) (MNXR33034_i), EC 6.3.1.5, 6.3.5.1
   H2O + ATP + deamido-NAD(2-) + L-glutamine zwitterion <-> H(+) + diphosphate(3-) + AMP + NAD(+) + L-glutamate  (intracellular)
   Genes: Theam_0757 or MetaCyc_GI3X_780_MONOMER
   KEGG R00257

7. ATP:nicotinamide-nucleotide adenylyltransferase (MNXR3827_i), EC 2.7.7.1, 2.7.7.18
   H(+) + ATP + beta-nicotinamide D-ribonucleotide <-> diphosphate(3-) + NAD(+)  (intracellular)
   Genes: Theam_0205
   KEGG R00137

8. ATP:NAD+ 2'-phosphotransferase (MNXR3759_i), EC 2.7.1.23
   H(+) + NADP(+) + ADP <-> ATP + NAD(+)  (intracellular)
   Genes: Theam_0153 or MetaCyc_GI3X_156_MONOMER
   KEGG R00104

9. NADPH:NAD+ oxidoreductase (MNXR3771_i), EC 1.6.1.1, 1.6.1.2
   NADPH + NAD(+) <-> NADH(2-) + NADP(+)  (intracellular)
   Genes: Theam_0153
   KEGG R00112

10. NAD nucleosidase, mitochondrial (MNXR3760_i), EC 3.2.2.5, 3.2.2.6, 3.5.1.-
   H2O + NAD(+) <-> H(+) + nicotinamide + ADP-D-ribose  (intracellular)
   KEGG R00102

11. Nicotinamide amidohydrolase (MNXR3835_i), EC 3.5.1.19
   H2O + nicotinamide <-> NH4(+) + nicotinate  (intracellular)
   Genes: Theam_0955 or MetaCyc_GI3X_978_MONOMER
   KEGG R01268

12. Nicotinate D-ribonucleoside:orthophosphate ribosyltransferase (MNXR3856_i), EC 2.4.2.1
   H(+) + nicotinate + alpha-D-ribose 1-phosphate(2-) <-> beta-D-ribosylnicotinate + phosphate  (intracellular)
   Genes: Theam_0624
   KEGG R02295

13. Nicotinate D-ribonucleotide phosphohydrolase (MNXR3870_i), EC 3.1.3.5
   nicotinate beta-D-ribonucleotide + H2O <-> beta-D-ribosylnicotinate + phosphate  (intracellular)
   Genes: Theam_1712
   KEGG R03346

14. Nicotinate D-ribonucleotide:diphosphate phosphoribosyltransferase (MNXR55749_i), EC 2.4.2.11
   H(+) + nicotinate + 5-phosphoribosyl diphosphate <-> diphosphate(3-) + nicotinate beta-D-ribonucleotide  (intracellular)
   Genes: Theam_1190 or MetaCyc_GI3X_1220_MONOMER
   KEGG R01724

15. Nicotinate-nucleotide:pyrophosphate phosphoribosyltransferase (carboxylating) (MNXR55770_i), EC 2.4.2.19
   2 H(+) + 5-phosphoribosyl diphosphate + quinolinate(2-) <-> diphosphate(3-) + CO(2) + nicotinate beta-D-ribonucleotide  (intracellular)
   Genes: Theam_1256 or MetaCyc_GI3X_1287_MONOMER
   KEGG R03348

16. Nicotinamide-D-ribonucleotide amidohydrolase (MNXR3828_i), EC 3.5.1.42
   H2O + beta-nicotinamide D-ribonucleotide <-> NH4(+) + nicotinate beta-D-ribonucleotide  (intracellular)
   KEGG R02322

17. N-Ribosylnicotinamide:orthophosphate ribosyltransferase (MNXR4360_i), EC 2.4.2.1
   H(+) + nicotinamide + alpha-D-ribose 1-phosphate(2-) <-> beta-nicotinamide D-riboside + phosphate  (intracellular)
   Genes: Theam_0624
   KEGG R02294

18. Nicotinamide ribonucleotide phosphohydrolase (MNXR15016_i), EC 3.1.3.5
   H2O + beta-nicotinamide D-ribonucleotide <-> beta-nicotinamide D-riboside + phosphate  (intracellular)
   Genes: Theam_1712
   KEGG R02323

19. Nicotinamide D-ribonucleotide phosphoribohydrolase (MNXR55768_i), EC 3.2.2.14
   H2O + beta-nicotinamide D-ribonucleotide <-> H(+) + nicotinamide + D-ribose 5-phosphate  (intracellular)
   KEGG R01270

20. NAD+ phosphohydrolase (MNXR3745_i), EC 3.6.1.22, 3.6.1.9, 6.5.1.2
   H2O + NAD(+) <-> 2 H(+) + AMP + beta-nicotinamide D-ribonucleotide  (intracellular)
   KEGG R00103

21. glycerone phosphate:iminosuccinate alkyltransferase (cyclizing) (MNXR55871_i), EC 2.5.1.72
   Iminoaspartate + glycerone phosphate <-> 2 H2O + quinolinate(2-) + phosphate  (intracellular)
   Genes: Theam_0170 or MetaCyc_GI3X_176_MONOMER
   KEGG R04292